Folate Metabolism in Escherichia coli str. K-12 substr. MG1655
Subsystem of iML1515_plus_SACA (klamt-lab/SACA_calculations), a genome-scale metabolic model of Escherichia coli str. K-12 substr. MG1655. It holds 9 reactions and 10 genes.
The model file names no subsystems; reactions are grouped by the subsystem or pathway that their identifiers have in BiGG, VMH, KEGG or MetaCyc, so a group may be only a fragment of its pathway.

- Glycolaldehyde + H2O + Nicotinamide adenine dinucleotide => Glycolate + 2 H+ + Nicotinamide adenine dinucleotide - reduced in the cytosol. Glycolaldehyde dehydrogenase (EC 1.2.1.21), encoded by aldA. Rhea ['20004', '20002', '20001', '20003']; KEGG R01333; MetaNetX MNXR100060.
- 10-Formyltetrahydrofolate + H2O => Formate + H+ + 5,6,7,8-Tetrahydrofolate in the cytosol. Formyltetrahydrofolate deformylase (EC 3.5.1.10), encoded by purU. Rhea ['19833', '19835', '19834', '19836']; KEGG R00944; MetaNetX MNXR99669.
- ATP + Formate + 5,6,7,8-Tetrahydrofolate => 10-Formyltetrahydrofolate + ADP + Phosphate in the cytosol. Formate-tetrahydrofolate ligase (EC 6.3.4.3), no gene assigned. Rhea ['20221', '20223', '20224', '20222']; KEGG R00943; MetaNetX MNXR99672.
- H2O + 5,10-Methenyltetrahydrofolate <=> 10-Formyltetrahydrofolate + H+ in the cytosol. Methenyltetrahydrofolate cyclohydrolase (EC 3.5.4.9, 1.5.1.15), encoded by folD. Rhea ['23701', '23700', '23702', '23703']; KEGG R01655; MetaNetX MNXR101748.
- Glycine + Nicotinamide adenine dinucleotide + 5,6,7,8-Tetrahydrofolate => CO2 + 5,10-Methylenetetrahydrofolate + Nicotinamide adenine dinucleotide - reduced + Ammonium in the cytosol. Glycine Cleavage System (EC 1.4.4.2, 1.8.1.4, 2.1.2.10), encoded by gcvH and gcvP and lpd and gcvT. Rhea ['27760', '27759', '27761', '27758']; KEGG R01221; MetaNetX MNXR100330.
- 5,10-Methylenetetrahydrofolate + Nicotinamide adenine dinucleotide phosphate <=> 5,10-Methenyltetrahydrofolate + Nicotinamide adenine dinucleotide phosphate - reduced in the cytosol. Methylenetetrahydrofolate dehydrogenase (NADP) (EC 1.5.1.5), encoded by folD. Rhea ['22814', '22813', '22815', '22812']; KEGG R01220; MetaNetX MNXR101749.
- H2O + 5,10-Methenyltetrahydrofolate => 5-Formyltetrahydrofolate + H+ in the cytosol. Tetrahydrofolate aminomethyltransferase (EC 2.1.2.10), encoded by glyA. Rhea ['34770', '34769', '34768', '34767']; KEGG R02300; MetaNetX MNXR99614.
- 5-Formyltetrahydrofolate + H+ => H2O + 5,10-Methenyltetrahydrofolate in the cytosol. Aminomethyltransferase (EC 2.1.2.10), encoded by fau. Rhea ['34770', '34769', '34768', '34767']; KEGG R02300; MetaNetX MNXR99614.
- 2 H+ + 5,10-Methylenetetrahydrofolate + Nicotinamide adenine dinucleotide - reduced => 5-Methyltetrahydrofolate + Nicotinamide adenine dinucleotide in the cytosol. 5,10-methylenetetrahydrofolate reductase (NADH) (EC 1.5.1.20), encoded by metF. Rhea ['19822', '19823', '19821', '19824']; KEGG R07168; MetaNetX MNXR101751.

Genes: purU, gcvH, gcvP, lpd, gcvT, folD, metF, aldA, glyA, fau